Riboflavin metabolism - Caulobacter sp. NIBR1757
KEGG pathway caub00740
Organism: Caulobacter sp. NIBR1757 (Prokaryotes > Bacteria > Alphaproteobacteria > Caulobacter)
Derived from the reference map by orthology, which does not show that the pathway is active here.
Only part of this genome's gene assignments is listed here.
Class: Metabolism > Metabolism of cofactors and vitamins

[Riboflavin biosynthesis, plants and bacteria, GTP => riboflavin/FMN/FAD (module M00125, partly present)]
1. GTP => 2,5-Diamino-6-(5-phospho-D-ribosylamino)pyrimidin-4(3H)-one. GTP + 4 H2O <=> Formate + 2,5-Diamino-6-(5-phospho-D-ribosylamino)pyrimidin-4(3H)-one + 2 Orthophosphate (R00425, EC 3.5.4.25). Catalysed by 3,4-dihydroxy 2-butanone 4-phosphate synthase / GTP cyclohydrolase II: ribBA (AMEJIAPC_01822).
2. 2,5-Diamino-6-(5-phospho-D-ribosylamino)pyrimidin-4(3H)-one => 5-Amino-6-(5'-phosphoribosylamino)uracil. 2,5-Diamino-6-(5-phospho-D-ribosylamino)pyrimidin-4(3H)-one + H2O <=> 5-Amino-6-(5'-phosphoribosylamino)uracil + Ammonia (R03459, EC 3.5.4.26). Catalysed by diaminohydroxyphosphoribosylaminopyrimidine deaminase / 5-amino-6-(5-phosphoribosylamino)uracil reductase: ribD_1 (AMEJIAPC_01820).
3. 5-Amino-6-(5'-phosphoribosylamino)uracil => 5-Amino-6-(5'-phospho-D-ribitylamino)uracil. 5-Amino-6-(5'-phospho-D-ribitylamino)uracil + NADP+ <=> 5-Amino-6-(5'-phosphoribosylamino)uracil + NADPH + H+ (R03458, EC 1.1.1.193). Catalysed by diaminohydroxyphosphoribosylaminopyrimidine deaminase / 5-amino-6-(5-phosphoribosylamino)uracil reductase: ribD_1.
4. 5-Amino-6-(5'-phospho-D-ribitylamino)uracil => 5-Amino-6-(1-D-ribitylamino)uracil. Reaction R07280.
5. New starting compound: D-Ribulose 5-phosphate => L-3,4-Dihydroxybutan-2-one 4-phosphate. D-Ribulose 5-phosphate <=> L-3,4-Dihydroxybutan-2-one 4-phosphate + Formate (R07281, EC 4.1.99.12). Catalysed by 3,4-dihydroxy 2-butanone 4-phosphate synthase / GTP cyclohydrolase II: ribBA.
6. 5-Amino-6-(1-D-ribitylamino)uracil + L-3,4-Dihydroxybutan-2-one 4-phosphate => 6,7-Dimethyl-8-(D-ribityl)lumazine. 5-Amino-6-(1-D-ribitylamino)uracil + L-3,4-Dihydroxybutan-2-one 4-phosphate <=> 6,7-Dimethyl-8-(D-ribityl)lumazine + 2 H2O + Orthophosphate (R04457, EC 2.5.1.78). Catalysed by 6,7-dimethyl-8-ribityllumazine synthase: ribH1 (AMEJIAPC_01823).
7. 6,7-Dimethyl-8-(D-ribityl)lumazine => Riboflavin. 2 6,7-Dimethyl-8-(D-ribityl)lumazine <=> Riboflavin + 5-Amino-6-(1-D-ribitylamino)uracil (R00066, EC 2.5.1.9). Catalysed by riboflavin synthase: ribE (AMEJIAPC_01821).
8. Riboflavin => FMN. Reaction R00549.
9. FMN => FAD. Reaction R00161.

[Further reactions]
  FMN => Riboflavin. FMN + H2O <=> Riboflavin + Orthophosphate (R00548, EC 3.1.3.2). Catalysed by acid phosphatase (class A): phoC (AMEJIAPC_00706).
  Dimethylallyl phosphate + Reduced FMN => Prenylated FMNH2. Dimethylallyl phosphate + Reduced FMN <=> Prenylated FMNH2 + Orthophosphate (R11225, EC 2.5.1.129). Catalysed by flavin prenyltransferase: ubiX (AMEJIAPC_00924).
